# Biosynthesis of nucleotide sugars - Serratia sp. HRI
KEGG pathway serh01250
Organism: Serratia sp. HRI (Prokaryotes > Bacteria > Enterobacteria > Serratia)
Derived from the reference map by orthology, which does not show that the pathway is active here.
Only part of this genome's gene assignments is listed here.
Class: Pathway map

UDP-MurNAc biosynthesis, Fru-6P => UDP-MurNAc (module M00995, complete in this genome):
1) D-Fructose 6-phosphate => D-Glucosamine 6-phosphate. L-Glutamine + D-Fructose 6-phosphate <=> L-Glutamate + D-Glucosamine 6-phosphate (R00768, EC 2.6.1.16). Catalysed by glutamine---fructose-6-phosphate transaminase (isomerizing): glmS (GF111_12945).
2) D-Glucosamine 6-phosphate => alpha-D-Glucosamine 1-phosphate. alpha-D-Glucosamine 1-phosphate <=> D-Glucosamine 6-phosphate (R02060, EC 5.4.2.10). Catalysed by phosphoglucosamine mutase: glmM (GF111_10845).
3) alpha-D-Glucosamine 1-phosphate => N-Acetyl-alpha-D-glucosamine 1-phosphate. Acetyl-CoA + alpha-D-Glucosamine 1-phosphate <=> CoA + N-Acetyl-alpha-D-glucosamine 1-phosphate (R05332, EC 2.3.1.157). Catalysed by bifunctional UDP-N-acetylglucosamine pyrophosphorylase / glucosamine-1-phosphate N-acetyltransferase: glmU (GF111_12950).
4) N-Acetyl-alpha-D-glucosamine 1-phosphate => UDP-N-acetyl-alpha-D-glucosamine. UTP + N-Acetyl-alpha-D-glucosamine 1-phosphate <=> Diphosphate + UDP-N-acetyl-alpha-D-glucosamine (R00416, EC 2.7.7.23). Catalysed by bifunctional UDP-N-acetylglucosamine pyrophosphorylase / glucosamine-1-phosphate N-acetyltransferase: glmU.
5) UDP-N-acetyl-alpha-D-glucosamine => UDP-N-acetyl-3-(1-carboxyvinyl)-D-glucosamine. Phosphoenolpyruvate + UDP-N-acetyl-alpha-D-glucosamine <=> UDP-N-acetyl-3-(1-carboxyvinyl)-D-glucosamine + Orthophosphate (R00660, EC 2.5.1.7). Catalysed by UDP-N-acetylglucosamine 1-carboxyvinyltransferase: murA (GF111_15835).
6) UDP-N-acetyl-3-(1-carboxyvinyl)-D-glucosamine => UDP-N-acetylmuramate. UDP-N-acetylmuramate + NAD+ <=> UDP-N-acetyl-3-(1-carboxyvinyl)-D-glucosamine + NADH + H+ (R03191, EC 1.3.1.98). Catalysed by UDP-N-acetylmuramate dehydrogenase: murB (GF111_11625). Alternatively: UDP-N-acetylmuramate + NADP+ <=> UDP-N-acetyl-3-(1-carboxyvinyl)-D-glucosamine + NADPH + H+ (R03192, EC 1.3.1.98). Catalysed by UDP-N-acetylmuramate dehydrogenase: murB.

ADP-LDmanHep biosynthesis, sedoheptulose-7P => ADP-LDmanHep (module M00064, complete in this genome):
1) Sedoheptulose 7-phosphate <=> D-glycero-beta-D-manno-Heptose 7-phosphate (R05645, EC 5.3.1.28). Catalysed by D-sedoheptulose 7-phosphate isomerase: lpcA (GF111_08540).
2) D-glycero-beta-D-manno-Heptose 7-phosphate => D-glycero-beta-D-manno-Heptose 1,7-bisphosphate. ATP + D-glycero-beta-D-manno-Heptose 7-phosphate <=> ADP + D-glycero-beta-D-manno-Heptose 1,7-bisphosphate (R05646, EC 2.7.1.167). Catalysed by D-beta-D-heptose 7-phosphate kinase / D-beta-D-heptose 1-phosphate adenosyltransferase: hldE (GF111_16195).
3) D-glycero-beta-D-manno-Heptose 1,7-bisphosphate => D-glycero-beta-D-manno-Heptose 1-phosphate. D-glycero-beta-D-manno-Heptose 1,7-bisphosphate + H2O <=> D-glycero-beta-D-manno-Heptose 1-phosphate + Orthophosphate (R05647, EC 3.1.3.82). Catalysed by D-glycero-D-manno-heptose 1,7-bisphosphate phosphatase: gmhB (GF111_18160).
4) D-glycero-beta-D-manno-Heptose 1-phosphate => ADP-D-glycero-beta-D-manno-heptose. ATP + D-glycero-beta-D-manno-Heptose 1-phosphate <=> Diphosphate + ADP-D-glycero-beta-D-manno-heptose (R05644, EC 2.7.7.70). Catalysed by D-beta-D-heptose 7-phosphate kinase / D-beta-D-heptose 1-phosphate adenosyltransferase: hldE.
5) ADP-D-glycero-beta-D-manno-heptose <=> ADP-L-glycero-beta-D-manno-heptose (R05176, EC 5.1.3.20). Catalysed by ADP-L-glycero-D-manno-heptose 6-epimerase: rfaD (GF111_13375).

CMP-KDO biosynthesis, ribulose-5P => CMP-KDO (module M00063, complete in this genome):
1) D-Ribulose 5-phosphate => D-Arabinose 5-phosphate. D-Arabinose 5-phosphate <=> D-Ribulose 5-phosphate (R01530, EC 5.3.1.13). Catalysed by arabinose-5-phosphate isomerase: kdsD (GF111_15795).
2) D-Arabinose 5-phosphate => 3-Deoxy-D-manno-octulosonate 8-phosphate. 3-Deoxy-D-manno-octulosonate 8-phosphate + Orthophosphate <=> Phosphoenolpyruvate + D-Arabinose 5-phosphate + H2O (R03254, EC 2.5.1.55). Catalysed by 2-dehydro-3-deoxyphosphooctonate aldolase (KDO 8-P synthase): kdsA (GF111_02325).
3) 3-Deoxy-D-manno-octulosonate 8-phosphate => 3-Deoxy-D-manno-octulosonate. 3-Deoxy-D-manno-octulosonate 8-phosphate + H2O <=> 3-Deoxy-D-manno-octulosonate + Orthophosphate (R03350, EC 3.1.3.45). Catalysed by 3-deoxy-D-manno-octulosonate 8-phosphate phosphatase (KDO 8-P phosphatase): kdsC (GF111_15790).
4) 3-Deoxy-D-manno-octulosonate => CMP-3-deoxy-D-manno-octulosonate. CTP + 3-Deoxy-D-manno-octulosonate <=> Diphosphate + CMP-3-deoxy-D-manno-octulosonate (R03351, EC 2.7.7.38). Catalysed by 3-deoxy-manno-octulosonate cytidylyltransferase (CMP-KDO synthetase): kdsB (GF111_03820).

Und-P-alpha-L-Ara4N biosynthesis, UDP-Glc => UDP-L-Ara4FN => Und-P-alpha-L-Ara4N (module M00761, complete in this genome):
1) UDP-glucose => UDP-glucuronate. UDP-glucose + H2O + 2 NAD+ <=> UDP-glucuronate + 2 NADH + 2 H+ (R00286, EC 1.1.1.22). Catalysed by UDPglucose 6-dehydrogenase: GF111_24695.
2) UDP-glucuronate => UDP-L-Ara4O. UDP-glucuronate + NAD+ <=> UDP-L-Ara4O + CO2 + NADH + H+ (R07658, EC 1.1.1.305). Catalysed by UDP-4-amino-4-deoxy-L-arabinose formyltransferase / UDP-glucuronic acid dehydrogenase (UDP-4-keto-hexauronic acid decarboxylating): arnA (GF111_01495).
3) UDP-L-Ara4O => UDP-L-Ara4N. UDP-L-Ara4O + L-Glutamate <=> UDP-L-Ara4N + 2-Oxoglutarate (R07659, EC 2.6.1.87). Catalysed by UDP-4-amino-4-deoxy-L-arabinose-oxoglutarate aminotransferase: arnB (GF111_01505).
4) UDP-L-Ara4N => UDP-L-Ara4FN. 10-Formyltetrahydrofolate + UDP-L-Ara4N <=> Tetrahydrofolate + UDP-L-Ara4FN (R07660, EC 2.1.2.13). Catalysed by UDP-4-amino-4-deoxy-L-arabinose formyltransferase / UDP-glucuronic acid dehydrogenase (UDP-4-keto-hexauronic acid decarboxylating): arnA.
5) UDP-L-Ara4FN => Undecaprenyl phosphate alpha-L-Ara4FN. UDP-L-Ara4FN + di-trans,poly-cis-Undecaprenyl phosphate <=> Undecaprenyl phosphate alpha-L-Ara4FN + UDP (R07661, EC 2.4.2.53). Catalysed by undecaprenyl-phosphate 4-deoxy-4-formamido-L-arabinose transferase: arnC (GF111_01500).
6) Undecaprenyl phosphate alpha-L-Ara4FN => Undecaprenyl phosphate alpha-L-Ara4N. Reaction R07662.

dTDP-L-Rha biosynthesis, Glc-1P => dTDP-L-Rha (module M00793, complete in this genome):
1) D-Glucose 1-phosphate => dTDP-glucose. dTTP + D-Glucose 1-phosphate <=> Diphosphate + dTDP-glucose (R02328, EC 2.7.7.24). Catalysed by glucose-1-phosphate thymidylyltransferase: rfbA (GF111_04555), rfbA (GF111_12155).
2) dTDP-glucose => dTDP-4-oxo-6-deoxy-D-glucose. dTDP-glucose <=> dTDP-4-oxo-6-deoxy-D-glucose + H2O (R06513, EC 4.2.1.46). Catalysed by dTDP-glucose 4,6-dehydratase: rffG (GF111_04560), rffG (GF111_12160).
3) dTDP-4-oxo-6-deoxy-D-glucose <=> dTDP-4-dehydro-beta-L-rhamnose (R06514, EC 5.1.3.13). Catalysed by dTDP-4-dehydrorhamnose 3,5-epimerase: rfbC (GF111_04550).
4) dTDP-4-dehydro-beta-L-rhamnose => dTDP-L-rhamnose. dTDP-L-rhamnose + NADP+ <=> dTDP-4-dehydro-beta-L-rhamnose + NADPH + H+ (R02777, EC 1.1.1.133). Catalysed by dTDP-4-dehydrorhamnose reductase: rfbD (GF111_04545).

dTDP-D-Fuc4NAc biosynthesis, Glc-1P => dTDP-D-Fuc4NAc (module M01025, complete in this genome):
1) D-Glucose 1-phosphate => dTDP-glucose. Reaction R02328 (rfbA), as in step 1 of module M00793.
2) dTDP-glucose => dTDP-4-oxo-6-deoxy-D-glucose. Reaction R06513 (rffG), as in step 2 of module M00793.
3) dTDP-4-oxo-6-deoxy-D-glucose => dTDP-4-amino-4,6-dideoxy-D-galactose. dTDP-4-amino-4,6-dideoxy-D-galactose + 2-Oxoglutarate <=> dTDP-4-oxo-6-deoxy-D-glucose + L-Glutamate (R04438, EC 2.6.1.59). Catalysed by dTDP-4-amino-4,6-dideoxygalactose transaminase: rffA (GF111_12145).
4) dTDP-4-amino-4,6-dideoxy-D-galactose => dTDP-4-acetamido-4,6-dideoxy-alpha-D-galactose. Acetyl-CoA + dTDP-4-amino-4,6-dideoxy-D-galactose <=> CoA + dTDP-4-acetamido-4,6-dideoxy-alpha-D-galactose (R10142, EC 2.3.1.210). Catalysed by dTDP-4-amino-4,6-dideoxy-D-galactose acyltransferase: rffC (GF111_12150).

UDP-Glc biosynthesis, Glc => UDP-Glc (module M00549, complete in this genome):
1) alpha-D-Glucose => alpha-D-Glucose 6-phosphate. ATP + alpha-D-Glucose <=> ADP + alpha-D-Glucose 6-phosphate (R01786, EC 2.7.1.2). Catalysed by glucokinase: glk (GF111_20030).
2) alpha-D-Glucose 6-phosphate => D-Glucose 1-phosphate. D-Glucose 1-phosphate <=> alpha-D-Glucose 6-phosphate (R00959, EC 5.4.2.2). Catalysed by phosphoglucomutase: pgm (GF111_06500).
3) D-Glucose 1-phosphate => UDP-glucose. UTP + D-Glucose 1-phosphate <=> Diphosphate + UDP-glucose (R00289, EC 2.7.7.9). Catalysed by UTP--glucose-1-phosphate uridylyltransferase: GF111_04675, galU (GF111_04680), galU (GF111_24690).

GDP-Man biosynthesis, Fru-6P => GDP-Man (module M01000, complete in this genome):
1) D-Fructose 6-phosphate <=> D-Mannose 6-phosphate. D-Mannose 6-phosphate <=> D-Fructose 6-phosphate (R00772, EC 5.3.1.8). Catalysed by mannose-6-phosphate isomerase: manA (GF111_00955).
2) D-Mannose 6-phosphate <=> D-Mannose 1-phosphate (R01818, EC 5.4.2.8). Catalysed by phosphomannomutase: GF111_04510.
3) D-Mannose 1-phosphate => GDP-mannose. GTP + D-Mannose 1-phosphate <=> Diphosphate + GDP-mannose (R00885, EC 2.7.7.13). Catalysed by mannose-1-phosphate guanylyltransferase: GF111_04515.

UDP-Gal biosynthesis, Gal => UDP-Gal (module M00554, complete in this genome):
1) alpha-D-Galactose => alpha-D-Galactose 1-phosphate. ATP + alpha-D-Galactose <=> ADP + alpha-D-Galactose 1-phosphate (R01092, EC 2.7.1.6). Catalysed by galactokinase: galK (GF111_06180).
2) alpha-D-Galactose 1-phosphate => UDP-alpha-D-galactose. UDP-glucose + alpha-D-Galactose 1-phosphate <=> D-Glucose 1-phosphate + UDP-alpha-D-galactose (R00955, EC 2.7.7.12). Catalysed by UDPglucose--hexose-1-phosphate uridylyltransferase: galT (GF111_06175).

UDP-ManNAcA biosynthesis, UDP-GlcNAc => UDP-ManNAcA (module M01014, complete in this genome):
1) UDP-N-acetyl-alpha-D-glucosamine <=> UDP-N-acetyl-D-mannosamine (R00420, EC 5.1.3.14). Catalysed by UDP-N-acetylglucosamine 2-epimerase (non-hydrolysing): wecB (GF111_12170).
2) UDP-N-acetyl-D-mannosamine => UDP-N-acetyl-D-mannosaminouronate. UDP-N-acetyl-D-mannosamine + 2 NAD+ + H2O <=> UDP-N-acetyl-D-mannosaminouronate + 2 NADH + 2 H+ (R03317, EC 1.1.1.336). Catalysed by UDP-N-acetyl-D-mannosaminuronic acid dehydrogenase: wecC (GF111_12165).

UDP-Galf biosynthesis, UDP-Glc => UDP-Galf (module M01004, complete in this genome):
1) UDP-glucose <=> UDP-alpha-D-galactose (R00291, EC 5.1.3.2). Catalysed by UDP-glucose 4-epimerase: galE (GF111_04565).
2) UDP-alpha-D-galactose <=> UDP-alpha-D-galactofuranose (R00505, EC 5.4.99.9). Catalysed by UDP-galactopyranose mutase: glf (GF111_04635).

GDP-DDmanHep biosynthesis, sedoheptulose-7P => GDP-DDmanHep (module M01028, partly present):
1) Sedoheptulose 7-phosphate <=> D-glycero-alpha-D-manno-Heptose 7-phosphate (R09769, EC 5.3.1.28). Catalysed by D-sedoheptulose 7-phosphate isomerase: lpcA.
2) D-glycero-alpha-D-manno-Heptose 7-phosphate => D-glycero-alpha-D-manno-Heptose 1,7-bisphosphate. Reaction R09770.
3) D-glycero-alpha-D-manno-Heptose 1,7-bisphosphate => D-glycero-alpha-D-manno-Heptose 1-phosphate. D-glycero-alpha-D-manno-Heptose 1,7-bisphosphate + H2O <=> D-glycero-alpha-D-manno-Heptose 1-phosphate + Orthophosphate (R09771, EC 3.1.3.83). Catalysed by D-glycero-D-manno-heptose 1,7-bisphosphate phosphatase: gmhB.
4) D-glycero-alpha-D-manno-Heptose 1-phosphate => GDP-D-glycero-alpha-D-manno-heptose. Reaction R09772.

Further reactions:
* 1,6-Anhydro-N-acetyl-beta-muramate => N-Acetylmuramic acid 6-phosphate. ATP + 1,6-Anhydro-N-acetyl-beta-muramate + H2O <=> ADP + N-Acetylmuramic acid 6-phosphate (R12755, EC 2.7.1.170). Catalysed by anhydro-N-acetylmuramic acid kinase: anmK (GF111_01170).
* UDP-glucuronate <=> UDP-D-galacturonate (R01385, EC 5.1.3.6). Catalysed by UDP-glucuronate 4-epimerase: GF111_24700.
* D-Glucose 1-phosphate => ADP-glucose. ATP + D-Glucose 1-phosphate <=> Diphosphate + ADP-glucose (R00948, EC 2.7.7.27). Catalysed by glucose-1-phosphate adenylyltransferase: glgC (GF111_14230).
* alpha-D-Glucose 6-phosphate <=> D-Fructose 6-phosphate (R13199, EC 5.3.1.9). Catalysed by glucose-6-phosphate isomerase: pgi (GF111_15105).
* UDP-L-arabinose <=> UDP-L-arabinofuranose (R09009, EC 5.4.99.9). Catalysed by UDP-galactopyranose mutase: glf.
* D-Fructose => D-Fructose 6-phosphate. ATP + D-Fructose <=> ADP + D-Fructose 6-phosphate (R00760, EC 2.7.1.4). Catalysed by fructokinase: mak (GF111_08085), GF111_16420.

Modules complete in this genome:
* CMP-KDO biosynthesis, ribulose-5P => CMP-KDO (M00063)
* ADP-LDmanHep biosynthesis, sedoheptulose-7P => ADP-LDmanHep (M00064)
* UDP-Glc biosynthesis, Glc => UDP-Glc (M00549)
* Und-P-alpha-L-Ara4N biosynthesis, UDP-Glc => UDP-L-Ara4FN => Und-P-alpha-L-Ara4N (M00761)
* UDP-Gal biosynthesis, Gal => UDP-Gal (M00554)
* dTDP-L-Rha biosynthesis, Glc-1P => dTDP-L-Rha (M00793)
* UDP-GlcNAc biosynthesis, prokaryotes, Fru-6P => UDP-GlcNAc (M00909)
* UDP-MurNAc biosynthesis, Fru-6P => UDP-MurNAc (M00995)
* UDP-GlcA/GalA biosynthesis, UDP-Glc => UDP-GlcA => UDP-GalA (M00999)
* UDP-ManNAcA biosynthesis, UDP-GlcNAc => UDP-ManNAcA (M01014)
* UDP-Galf biosynthesis, UDP-Glc => UDP-Galf (M01004)
* dTDP-D-Fuc4NAc biosynthesis, Glc-1P => dTDP-D-Fuc4NAc (M01025)
* GDP-Man biosynthesis, Fru-6P => GDP-Man (M01000)
